GDP-mannose biosynthesis in an organism or community that the file does not name
Subsystem of Generated by homology with MetaCyc database (JunGeng/Microbiota-D3), a genome-scale metabolic model of an organism or community that the file does not name. It holds 3 reactions and 3 genes.

- GTP + alpha-D-mannose 1-phosphate + H+ -> GDP-alpha-D-mannose + diphosphate in the system. GDP-D-mannose pyrophosphorylase;mannose-1-phosphate-guanyltransferase;mannose-1-phosphate guanylyltransferase (EC 2.7.7.13), encoded by WP_012738423.1 or WP_022099227.1.
- D-glucose-6-phosphate <-> beta-D-fructofuranose 6-phosphate in the system. phosphohexose isomerase;phosphoglucose isomerase;glucose-6-phosphate isomerase;Glucose-6-phosphate isomerase;glucose 6-phosphate isomerase (EC 5.3.1.9), encoded by WP_012738324.1.
- D-mannose-6-phosphate <-> beta-D-fructofuranose 6-phosphate in the system. phosphomannose isomerase;mannose-6-phosphate isomerase (EC 5.3.1.8), encoded by WP_022099227.1.

Genes: WP_012738423.1, WP_022099227.1, WP_012738324.1